# Microbial metabolism in diverse environments - Natrinema zhouii (part 2 of 2)
KEGG pathway nay01120
Organism: Natrinema zhouii (Prokaryotes > Archaea > Methanobacteriota > Natrinema)
Projected from a reference pathway through KEGG orthologs, so not all of it need apply to this organism.

[Further reactions]
  Thiosulfate <=> Tetrathionate. 2 Thiosulfate + Decylubiquinone <=> Tetrathionate + Decylubiquinol (R07177, EC 1.8.5.2). Catalysed by thiosulfate dehydrogenase (quinone) large subunit: HYG81_16370.
  Thiosulfate <=> Sulfate. Thiosulfate + 5 H2O + 8 Ferricytochrome c <=> 2 Sulfate + 8 Ferrocytochrome c + 10 H+ (R10151). Catalysed by S-sulfosulfanyl-L-cysteine sulfohydrolase: HYG81_20180, HYG81_25155.
  Acetaldehyde <=> Acetate. Acetaldehyde + NAD+ + H2O <=> Acetate + NADH + H+ (R00710, EC 1.2.1.3). Catalysed by aldehyde dehydrogenase (NAD+): HYG81_06765, HYG81_11860, HYG81_12855, HYG81_16620, HYG81_22840, HYG81_24695.
  Acetate <=> Acetyl-CoA. ATP + Acetate + CoA <=> ADP + Acetyl-CoA + Orthophosphate (R00229, EC 6.2.1.13). Catalysed by acetate---CoA ligase (ADP-forming) subunit alpha: HYG81_22865; acetate---CoA ligase (ADP-forming) subunit beta: HYG81_22860; acetate---CoA ligase (ADP-forming): HYG81_14075.
  Succinate <=> Succinyl-CoA. Succinyl-CoA + Acetate <=> Acetyl-CoA + Succinate (R10343, EC 2.8.3.18). Catalysed by succinyl-CoA:acetate CoA-transferase: HYG81_23420, HYG81_23805.
  Pyruvate <=> Phosphoenolpyruvate. ATP + Pyruvate <=> ADP + Phosphoenolpyruvate (R00200, EC 2.7.1.40). Catalysed by pyruvate kinase: pyk (HYG81_12395).
  Phosphoenolpyruvate <=> Enolpyruvoyl-2-diphospho-5'-guanosine. Phosphoenolpyruvate + GTP <=> Enolpyruvoyl-2-diphospho-5'-guanosine + Diphosphate (R12646, EC 2.7.7.105). Catalysed by 2-phospho-L-lactate/phosphoenolpyruvate guanylyltransferase: cofC.
  Enolpyruvoyl-2-diphospho-5'-guanosine + 7,8-Didemethyl-8-hydroxy-5-deazariboflavin <=> Dehydro coenzyme F420-0. Enolpyruvoyl-2-diphospho-5'-guanosine + 7,8-Didemethyl-8-hydroxy-5-deazariboflavin <=> GMP + Dehydro coenzyme F420-0 (R12648, EC 2.7.8.28). Catalysed by LPPG:FO 2-phospho-L-lactate transferase: cofD.
  Pyruvate <=> Acetyl-CoA. Pyruvate + CoA + NAD+ <=> Acetyl-CoA + CO2 + NADH + H+ (R00209, EC 1.2.1.104). Catalysed by pyruvate dehydrogenase E1 component subunit alpha: pdhA (HYG81_08560), pdhA (HYG81_09485); pyruvate dehydrogenase E1 component subunit beta: HYG81_09480, HYG81_18735; dihydrolipoyl dehydrogenase: lpdA (HYG81_09470); pyruvate dehydrogenase E2 component (dihydrolipoyllysine-residue acetyltransferase): HYG81_09475.
  Succinate semialdehyde <=> Succinate. Succinate semialdehyde + NAD+ + H2O <=> Succinate + NADH + H+ (R00713, EC 1.2.1.16). Catalysed by succinate-semialdehyde dehydrogenase / glutarate-semialdehyde dehydrogenase: HYG81_00500, HYG81_16675.
  Succinate semialdehyde <=> Succinate. Succinate semialdehyde + NADP+ + H2O <=> Succinate + NADPH + H+ (R00714, EC 1.2.1.16, 1.2.1.79). Catalysed by succinate-semialdehyde dehydrogenase / glutarate-semialdehyde dehydrogenase: HYG81_00500, HYG81_16675.
  (S)-3-Hydroxybutanoyl-CoA <=> Acetoacetyl-CoA. (S)-3-Hydroxybutanoyl-CoA + NADP+ <=> Acetoacetyl-CoA + NADPH + H+ (R01976, EC 1.1.1.157). Catalysed by 3-hydroxybutyryl-CoA dehydrogenase: HYG81_16750, HYG81_22695, HYG81_23660, HYG81_24740.
  L-Glutamate <=> L-Glutamine. 2 L-Glutamate + 2 Oxidized ferredoxin <=> L-Glutamine + 2-Oxoglutarate + 2 Reduced ferredoxin + 2 H+ (R00021, EC 1.4.7.1). Catalysed by glutamate synthase (ferredoxin): gltB (HYG81_08095).
  L-Glutamate <=> 2-Oxoglutarate. L-Glutamate + NAD+ + H2O <=> 2-Oxoglutarate + Ammonia + NADH + H+ (R00243, EC 1.4.1.3). Catalysed by glutamate dehydrogenase (NAD(P)+): HYG81_05140, HYG81_06975, HYG81_16655, HYG81_20830, HYG81_21010, HYG81_21910.
  2-Oxoglutarate <=> Succinyl-CoA. 2-Oxoglutarate + CoA + NAD+ <=> Succinyl-CoA + CO2 + NADH + H+ (R08549, EC 1.2.1.105). Catalysed by dihydrolipoyl dehydrogenase: lpdA.
  4-Aminobutanoate <=> Succinate semialdehyde. 4-Aminobutanoate + 2-Oxoglutarate <=> Succinate semialdehyde + L-Glutamate (R01648, EC 2.6.1.19). Catalysed by 4-aminobutyrate aminotransferase: HYG81_07015, HYG81_14255.
  L-Glutamate <=> L-Glutamyl-tRNA(Glu). tRNA(Glu) + L-Glutamate + ATP <=> L-Glutamyl-tRNA(Glu) + Diphosphate + AMP (R05578, EC 6.1.1.17). Catalysed by glutamyl-tRNA synthetase: HYG81_00985.
  L-Glutamyl-tRNA(Glu) <=> (S)-4-Amino-5-oxopentanoate. L-Glutamyl-tRNA(Glu) + NADPH + H+ <=> (S)-4-Amino-5-oxopentanoate + tRNA(Glu) + NADP+ (R04109, EC 1.2.1.70). Catalysed by glutamyl-tRNA reductase: hemA (HYG81_07620).
  (S)-4-Amino-5-oxopentanoate <=> 5-Aminolevulinate. 5-Aminolevulinate <=> (S)-4-Amino-5-oxopentanoate (R02272, EC 5.4.3.8). Catalysed by glutamate-1-semialdehyde 2,1-aminomutase: HYG81_10995, HYG81_19115, HYG81_20995.
  5-Aminolevulinate <=> Porphobilinogen. 2 5-Aminolevulinate <=> Porphobilinogen + 2 H2O (R00036, EC 4.2.1.24). Catalysed by porphobilinogen synthase: hemB (HYG81_11005).
  Porphobilinogen <=> Hydroxymethylbilane. 4 Porphobilinogen + H2O <=> Hydroxymethylbilane + 4 Ammonia (R00084, EC 2.5.1.61). Catalysed by hydroxymethylbilane synthase: hemC (HYG81_10975).
  Hydroxymethylbilane <=> Uroporphyrinogen III. Hydroxymethylbilane <=> Uroporphyrinogen III + H2O (R03165, EC 4.2.1.75). Catalysed by uroporphyrinogen-III synthase: HYG81_10965, HYG81_19150, HYG81_21110.
  Uroporphyrinogen III <=> Precorrin 2. 2 S-Adenosyl-L-methionine + Uroporphyrinogen III <=> 2 S-Adenosyl-L-homocysteine + Precorrin 2 (R03194, EC 2.1.1.107). Catalysed by uroporphyrin-III C-methyltransferase: cobA (HYG81_10970).
  3-Phospho-D-glycerate <=> 3-Phosphonooxypyruvate. 3-Phospho-D-glycerate + NAD+ <=> 3-Phosphonooxypyruvate + NADH + H+ (R01513, EC 1.1.1.95). Catalysed by D-3-phosphoglycerate dehydrogenase / 2-oxoglutarate reductase: serA (HYG81_10185), HYG81_24125.
  D-Glyceraldehyde 3-phosphate <=> 3-Phospho-D-glycerate. D-Glyceraldehyde 3-phosphate + NADP+ + H2O <=> 3-Phospho-D-glycerate + NADPH + H+ (R01058, EC 1.2.1.90). Catalysed by glyceraldehyde-3-phosphate dehydrogenase [NAD(P)+]: HYG81_14030.
  D-Glyceraldehyde 3-phosphate <=> 3-Phospho-D-glycerate. D-Glyceraldehyde 3-phosphate + NAD+ + H2O <=> 3-Phospho-D-glycerate + NADH + H+ (R10860, EC 1.2.1.90). Catalysed by glyceraldehyde-3-phosphate dehydrogenase [NAD(P)+]: HYG81_14030.
  Glycerone phosphate <=> Methylglyoxal. Glycerone phosphate <=> Methylglyoxal + Orthophosphate (R01016, EC 4.2.3.3). Catalysed by methylglyoxal synthase: HYG81_06420.
  D-Ribose 5-phosphate <=> 5-Phospho-alpha-D-ribose 1-diphosphate. ATP + D-Ribose 5-phosphate <=> AMP + 5-Phospho-alpha-D-ribose 1-diphosphate (R01049, EC 2.7.6.1). Catalysed by ribose-phosphate pyrophosphokinase: HYG81_10220.
  L-Serine <=> O-Acetyl-L-serine. L-Serine + Acetyl-CoA <=> O-Acetyl-L-serine + CoA (R00586, EC 2.3.1.30). Catalysed by serine O-acetyltransferase: cysE (HYG81_10730).
  Hydrogen sulfide + O-Acetyl-L-serine <=> Acetate + L-Cysteine. O-Acetyl-L-serine + Hydrogen sulfide <=> L-Cysteine + Acetate (R00897, EC 2.5.1.47). Catalysed by cysteine synthase: HYG81_14195, HYG81_15960.
  L-Serine <=> 5,10-Methylenetetrahydromethanopterin. L-Serine + 5,6,7,8-Tetrahydromethanopterin <=> 5,10-Methylenetetrahydromethanopterin + Glycine + H2O (R09099, EC 2.1.2.1). Catalysed by glycine hydroxymethyltransferase: HYG81_10470, HYG81_14300.
  2-Phospho-D-glycerate <=> 3-Phospho-D-glycerate (R01518, EC 5.4.2.12). Catalysed by 2,3-bisphosphoglycerate-independent phosphoglycerate mutase: gpmI (HYG81_17845).
  alpha-D-Glucose 6-phosphate <=> beta-D-Fructose 6-phosphate (R02740, EC 5.3.1.9). Catalysed by glucose-6-phosphate isomerase: HYG81_12145.
  2,5-Dihydroxybenzoate <=> Maleylpyruvate. 2,5-Dihydroxybenzoate + Oxygen <=> Maleylpyruvate (R02656, EC 1.13.11.4). Catalysed by gentisate 1,2-dioxygenase: HYG81_22850.
  Formate <=> CO2. Formate + NAD+ <=> H+ + CO2 + NADH (R00519, EC 1.17.1.9). Catalysed by formate dehydrogenase major subunit: HYG81_01460, HYG81_13390, fdhF (HYG81_17410); formate dehydrogenase iron-sulfur subunit: HYG81_01465.
  Formate <=> CO2. Formate + Coenzyme F420 <=> CO2 + Reduced coenzyme F420 (R10797, EC 1.17.98.3). Catalysed by formate dehydrogenase (coenzyme F420) alpha subunit: fdhF.
  4-Hydroxybenzoate <=> 4-Hydroxybenzoyl-CoA. 4-Hydroxybenzoyl-CoA + H2O <=> 4-Hydroxybenzoate + CoA (R01301, EC 3.1.2.23). Catalysed by 4-hydroxybenzoyl-CoA thioesterase: HYG81_22795.
  2,3-Dihydroxytoluene <=> 2-Hydroxy-6-keto-2,4-heptadienoate. 2,3-Dihydroxytoluene + Oxygen <=> 2-Hydroxy-6-keto-2,4-heptadienoate (R04089, EC 1.13.11.2). Catalysed by catechol 2,3-dioxygenase: HYG81_07825, HYG81_24460.
  2-Formylglutarate <=> (S)-2-(Hydroxymethyl)glutarate. 2-Formylglutarate + NADH + H+ <=> (S)-2-(Hydroxymethyl)glutarate + NAD+ (R07985, EC 1.1.1.291). Catalysed by 2-hydroxymethylglutarate dehydrogenase: HYG81_23765.
  Formaldehyde <=> Formate. Formaldehyde + NAD+ + H2O <=> Formate + NADH + H+ (R00604, EC 1.2.1.46). Catalysed by glutathione-independent formaldehyde dehydrogenase: HYG81_16460.
  Coenzyme F420 <=> Reduced coenzyme F420. Coenzyme F420 + Hydrogen <=> Reduced coenzyme F420 (R03025, EC 1.12.98.1). Catalysed by coenzyme F420 hydrogenase subunit beta: HYG81_11250.
  L-Aspartate 4-semialdehyde <=> (2S,4S)-4-Hydroxy-2,3,4,5-tetrahydrodipicolinate. L-Aspartate 4-semialdehyde + Pyruvate <=> (2S,4S)-4-Hydroxy-2,3,4,5-tetrahydrodipicolinate + H2O (R10147, EC 4.3.3.7). Catalysed by 4-hydroxy-tetrahydrodipicolinate synthase: HYG81_07290, HYG81_12540, dapA (HYG81_13125), HYG81_21095, HYG81_21100, HYG81_23080, HYG81_23165, HYG81_23625, HYG81_23775.
  L-2,4-Diaminobutanoate <=> 1,3-Diaminopropane. L-2,4-Diaminobutanoate <=> 1,3-Diaminopropane + CO2 (R07650, EC 4.1.1.86). Catalysed by L-2,4-diaminobutyrate decarboxylase: HYG81_11125.
  5-Hydroxyectoine <=> (2S,3S)-2-Acetamido-3-hydroxy-4-aminobutyrate. 5-Hydroxyectoine + H2O <=> (2S,3S)-2-Acetamido-3-hydroxy-4-aminobutyrate (R13638, EC 3.5.4.44). Catalysed by ectoine hydrolase: HYG81_06970.
  (2S,3S)-2-Acetamido-3-hydroxy-4-aminobutyrate <=> 4-Amino-L-allothreonine. (2S,3S)-2-Acetamido-3-hydroxy-4-aminobutyrate + H2O <=> 4-Amino-L-allothreonine + Acetate (R13639, EC 3.5.1.125). Catalysed by N2-acetyl-L-2,4-diaminobutanoate deacetylase: HYG81_00800.
  3-Oxopimeloyl-CoA <=> Glutaryl-CoA. 3-Oxopimeloyl-CoA + CoA <=> Glutaryl-CoA + Acetyl-CoA (R05586, EC 2.3.1.16). Catalysed by acetyl-CoA acyltransferase: HYG81_11845, HYG81_11930, HYG81_24725.
  (S)-Allantoin <=> Allantoate. (S)-Allantoin + H2O <=> Allantoate (R02425, EC 3.5.2.5). Catalysed by allantoinase: allB (HYG81_03510).
  Urea <=> HCO3- + Ammonia. Urea + 2 H2O <=> HCO3- + 2 Ammonia (R13420, EC 3.5.1.5). Catalysed by urease subunit alpha: ureC (HYG81_20765), ureC (HYG81_23020); urease subunit beta: HYG81_20760, HYG81_23025; urease subunit gamma: HYG81_20770, HYG81_23015.
  Ammonia <=> L-Glutamine. ATP + L-Glutamate + Ammonia <=> ADP + Orthophosphate + L-Glutamine (R00253, EC 6.3.1.2). Catalysed by glutamine synthetase: glnA (HYG81_05335), glnA (HYG81_08590).
  Acrylic acid <=> Propenoyl-CoA. Acetyl-CoA + Acrylic acid <=> Acetate + Propenoyl-CoA (R05509, EC 2.8.3.12). Catalysed by glutaconate CoA-transferase, subunit A: HYG81_06630; glutaconate CoA-transferase, subunit B: HYG81_06625.
  Methanethiol <=> Hydrogen sulfide. Methanethiol + Oxygen + H2O <=> Hydrogen sulfide + Formaldehyde + Hydrogen peroxide (R01851, EC 1.8.3.4). Catalysed by methanethiol oxidase: HYG81_09690.
  Thiosulfate <=> Sulfite. Thiosulfate + Cyanide ion <=> Sulfite + Thiocyanate (R01931, EC 2.8.1.1). Catalysed by thiosulfate/3-mercaptopyruvate sulfurtransferase: HYG81_11300, HYG81_11305, HYG81_25725; thiosulfate sulfurtransferase: HYG81_11375.
  UDP-glucose <=> UDP-glucuronate. UDP-glucose + H2O + 2 NAD+ <=> UDP-glucuronate + 2 NADH + 2 H+ (R00286, EC 1.1.1.22). Catalysed by UDPglucose 6-dehydrogenase: HYG81_05530.
  O-Phospho-L-serine <=> L-Serine. O-Phospho-L-serine + H2O <=> L-Serine + Orthophosphate (R00582, EC 3.1.3.3). Catalysed by phosphoserine phosphatase: serB (HYG81_10175).
  Ethanol <=> Acetaldehyde. Ethanol + NAD+ <=> Acetaldehyde + NADH + H+ (R00754, EC 1.1.1.1). Catalysed by alcohol dehydrogenase: HYG81_01415, HYG81_06760.
  D-Fructose <=> D-Fructose 1-phosphate. ATP + D-Fructose <=> ADP + D-Fructose 1-phosphate (R00866, EC 2.7.1.3). Catalysed by ketohexokinase: HYG81_13265.
  D-Fructose 1-phosphate <=> Glycerone phosphate. D-Fructose 1-phosphate <=> Glycerone phosphate + D-Glyceraldehyde (R02568, EC 4.1.2.13). Catalysed by fructose-bisphosphate aldolase, class I: HYG81_06270, HYG81_16740; fructose-bisphosphate aldolase / 2-amino-3,7-dideoxy-D-threo-hept-6-ulosonate synthase: HYG81_12485.
  beta-D-Glucose <=> beta-D-Glucose 6-phosphate. ATP + beta-D-Glucose <=> ADP + beta-D-Glucose 6-phosphate (R01600, EC 2.7.1.2). Catalysed by glucokinase: HYG81_07400.
  alpha-D-Glucose <=> alpha-D-Glucose 6-phosphate. ATP + alpha-D-Glucose <=> ADP + alpha-D-Glucose 6-phosphate (R01786, EC 2.7.1.2). Catalysed by glucokinase: HYG81_07400.
  D-Glucose 1-phosphate <=> alpha-D-Glucose 6-phosphate (R00959, EC 5.4.2.2). Catalysed by phosphomannomutase / phosphoglucomutase: glmM (HYG81_10205).
  myo-Inositol <=> 2,4,6/3,5-Pentahydroxycyclohexanone. myo-Inositol + NAD+ <=> 2,4,6/3,5-Pentahydroxycyclohexanone + NADH + H+ (R01183, EC 1.1.1.18). Catalysed by myo-inositol 2-dehydrogenase / D-chiro-inositol 1-dehydrogenase: HYG81_03615.
  Benzoyl phosphate <=> Benzoate. Benzoyl phosphate + H2O <=> Benzoate + Orthophosphate (R01421, EC 3.6.1.7). Catalysed by acylphosphatase: HYG81_04515.
  Pyridoxine <=> Pyridoxal. Pyridoxine + NADP+ <=> Pyridoxal + NADPH + H+ (R01708, EC 1.1.1.65). Catalysed by pyridoxine 4-dehydrogenase: HYG81_12790.
  L-Homoserine <=> O-Phospho-L-homoserine. ATP + L-Homoserine <=> ADP + O-Phospho-L-homoserine (R01771, EC 2.7.1.39). Catalysed by homoserine kinase: HYG81_07770.
  O-Phospho-L-homoserine <=> L-Threonine. O-Phospho-L-homoserine + H2O <=> L-Threonine + Orthophosphate (R01466, EC 4.2.3.1). Catalysed by threonine synthase: HYG81_05965, HYG81_07065, thrC (HYG81_11450), thrC (HYG81_23365).
  L-Homoserine <=> L-Aspartate 4-semialdehyde. L-Homoserine + NAD+ <=> L-Aspartate 4-semialdehyde + NADH + H+ (R01773, EC 1.1.1.3). Catalysed by homoserine dehydrogenase: HYG81_07380.
  L-Homoserine <=> L-Aspartate 4-semialdehyde. L-Homoserine + NADP+ <=> L-Aspartate 4-semialdehyde + NADPH + H+ (R01775, EC 1.1.1.3). Catalysed by homoserine dehydrogenase: HYG81_07380.
  L-Homoserine <=> O-Succinyl-L-homoserine. Succinyl-CoA + L-Homoserine <=> CoA + O-Succinyl-L-homoserine (R01777, EC 2.3.1.46). Catalysed by homoserine O-acetyltransferase/O-succinyltransferase: metX (HYG81_10160).
  Digalacturonate <=> D-Galacturonate. Digalacturonate + H2O <=> 2 D-Galacturonate (R07413, EC 3.2.1.67). Catalysed by galacturan 1,4-alpha-galacturonidase: HYG81_01630.
  L-Rhamnonate <=> 2-Dehydro-3-deoxy-L-rhamnonate. L-Rhamnonate <=> 2-Dehydro-3-deoxy-L-rhamnonate + H2O (R03774, EC 4.2.1.90). Catalysed by L-rhamnonate dehydratase: HYG81_23225.
  2,4-Diketo-3-deoxy-L-fuconate <=> (S)-Lactate. 2,4-Diketo-3-deoxy-L-fuconate + H2O <=> (S)-Lactate + Pyruvate (R10691, EC 3.7.1.26). Catalysed by 2,4-didehydro-3-deoxy-L-rhamnonate hydrolase: HYG81_23245.
  N-Succinyl-LL-2,6-diaminoheptanedioate <=> LL-2,6-Diaminoheptanedioate. N-Succinyl-LL-2,6-diaminoheptanedioate + H2O <=> Succinate + LL-2,6-Diaminoheptanedioate (R02734, EC 3.5.1.18). Catalysed by succinyl-diaminopimelate desuccinylase: HYG81_13155, HYG81_25170.
  LL-2,6-Diaminoheptanedioate <=> meso-2,6-Diaminoheptanedioate (R02735, EC 5.1.1.7). Catalysed by diaminopimelate epimerase: dapF (HYG81_13150).
  meso-2,6-Diaminoheptanedioate <=> L-Lysine. meso-2,6-Diaminoheptanedioate <=> L-Lysine + CO2 (R00451, EC 4.1.1.20). Catalysed by diaminopimelate decarboxylase: lysA (HYG81_13145).
  D-Fructose <=> D-Fructose 1-phosphate. Protein N(pi)-phospho-L-histidine + D-Fructose <=> Protein histidine + D-Fructose 1-phosphate (R03232, EC 2.7.1.202). Catalysed by fructose PTS system EIIA component: HYG81_06295; fructose PTS system EIIB component: HYG81_06280; fructose PTS system EIIBC or EIIC component: HYG81_06300.
  2-Carboxy-2,5-dihydro-5-oxofuran-2-acetate <=> 3-Carboxy-cis,cis-muconate (R03307, EC 5.5.1.2). Catalysed by 3-carboxy-cis,cis-muconate cycloisomerase: HYG81_24200.
  3-Hydroxy-3-(4-methylpent-3-en-1-yl)glutaryl-CoA <=> 7-Methyl-3-oxo-6-octenoyl-CoA. 3-Hydroxy-3-(4-methylpent-3-en-1-yl)glutaryl-CoA <=> 7-Methyl-3-oxo-6-octenoyl-CoA + Acetate (R08090, EC 4.1.3.4). Catalysed by hydroxymethylglutaryl-CoA lyase: HYG81_19300, HYG81_24220.
  7-Methyl-3-oxo-6-octenoyl-CoA <=> 5-Methylhex-4-enoyl-CoA + Acetyl-CoA. 7-Methyl-3-oxo-6-octenoyl-CoA + CoA <=> 5-Methylhex-4-enoyl-CoA + Acetyl-CoA (R08091, EC 2.3.1.16). Catalysed by acetyl-CoA acyltransferase: HYG81_11845, HYG81_11930, HYG81_24725.
  5-Methyl-3-oxo-4-hexenoyl-CoA <=> 3-Methylcrotonyl-CoA. 5-Methyl-3-oxo-4-hexenoyl-CoA + CoA <=> 3-Methylcrotonyl-CoA + Acetyl-CoA (R08095, EC 2.3.1.16). Catalysed by acetyl-CoA acyltransferase: HYG81_11845, HYG81_11930, HYG81_24725.
  4-Hydroxyphenylglyoxylate <=> 4-Hydroxybenzaldehyde. 4-Hydroxyphenylglyoxylate <=> 4-Hydroxybenzaldehyde + CO2 (R02672, EC 4.1.1.7). Catalysed by benzoylformate decarboxylase: HYG81_02360, HYG81_22420.
  2,3,4,5-Tetrahydrodipicolinate <=> (2S,4S)-4-Hydroxy-2,3,4,5-tetrahydrodipicolinate. 2,3,4,5-Tetrahydrodipicolinate + NAD+ + H2O <=> (2S,4S)-4-Hydroxy-2,3,4,5-tetrahydrodipicolinate + NADH + H+ (R04198, EC 1.17.1.8). Catalysed by 4-hydroxy-tetrahydrodipicolinate reductase: dapB (HYG81_13130).
  2,3,4,5-Tetrahydrodipicolinate <=> (2S,4S)-4-Hydroxy-2,3,4,5-tetrahydrodipicolinate. 2,3,4,5-Tetrahydrodipicolinate + NADP+ + H2O <=> (2S,4S)-4-Hydroxy-2,3,4,5-tetrahydrodipicolinate + NADPH + H+ (R04199, EC 1.17.1.8). Catalysed by 4-hydroxy-tetrahydrodipicolinate reductase: dapB.
  2,3,4,5-Tetrahydrodipicolinate <=> N-Succinyl-2-L-amino-6-oxoheptanedioate. Succinyl-CoA + 2,3,4,5-Tetrahydrodipicolinate + H2O <=> CoA + N-Succinyl-2-L-amino-6-oxoheptanedioate (R04365, EC 2.3.1.117). Catalysed by 2,3,4,5-tetrahydropyridine-2,6-dicarboxylate N-succinyltransferase: HYG81_13135.
  3-Sulfocatechol <=> 2-Hydroxymuconate. 3-Sulfocatechol + Oxygen + H2O <=> 2-Hydroxymuconate + Sulfite (R07795, EC 1.13.11.2). Catalysed by catechol 2,3-dioxygenase: HYG81_07825, HYG81_24460.
  Ethanol <=> Acetaldehyde. Ethanol + 2 Ferricytochrome c <=> 2 Ferrocytochrome c + Acetaldehyde + 2 H+ (R05198, EC 1.1.2.8). Catalysed by alcohol dehydrogenase (cytochrome c): HYG81_02700, HYG81_16475.
  1,2-Dichloroethane <=> 2-Chloroethanol. 1,2-Dichloroethane + H2O <=> 2-Chloroethanol + Hydrochloric acid (R05284, EC 3.8.1.5). Catalysed by haloalkane dehalogenase: HYG81_00645.
  2-Chloroethanol <=> Chloroacetaldehyde. 2-Chloroethanol + 2 Ferricytochrome c <=> Chloroacetaldehyde + 2 Ferrocytochrome c + 2 H+ (R05285, EC 1.1.2.8). Catalysed by alcohol dehydrogenase (cytochrome c): HYG81_02700, HYG81_16475.
  Chloroacetaldehyde <=> Chloroacetic acid. Chloroacetaldehyde + NAD+ + H2O <=> Chloroacetic acid + NADH + H+ (R05286, EC 1.2.1.3). Catalysed by aldehyde dehydrogenase (NAD+): HYG81_06765, HYG81_11860, HYG81_12855, HYG81_16620, HYG81_22840, HYG81_24695.
  Chloroacetic acid <=> Glycolate. Chloroacetic acid + H2O <=> Glycolate + Hydrochloric acid (R05287, EC 3.8.1.2). Catalysed by 2-haloacid dehalogenase: HYG81_11270.
  trans-1,3-Dichloropropene <=> trans-3-Chloro-2-propene-1-ol. trans-1,3-Dichloropropene + H2O <=> trans-3-Chloro-2-propene-1-ol + Hydrochloric acid (R05367, EC 3.8.1.5). Catalysed by haloalkane dehalogenase: HYG81_00645.
  trans-3-Chloro-2-propene-1-ol <=> trans-3-Chloroallyl aldehyde. trans-3-Chloro-2-propene-1-ol + NAD+ <=> trans-3-Chloroallyl aldehyde + NADH + H+ (R05233, EC 1.1.1.1). Catalysed by alcohol dehydrogenase: HYG81_01415, HYG81_06760.
  trans-3-Chloroallyl aldehyde <=> trans-3-Chloroacrylic acid. trans-3-Chloroallyl aldehyde + H2O <=> trans-3-Chloroacrylic acid + 2 H+ (R05237, EC 1.2.1.3). Catalysed by aldehyde dehydrogenase (NAD+): HYG81_06765, HYG81_11860, HYG81_12855, HYG81_16620, HYG81_22840, HYG81_24695.
  cis-1,3-Dichloropropene <=> cis-3-Chloro-2-propene-1-ol. cis-1,3-Dichloropropene + H2O <=> cis-3-Chloro-2-propene-1-ol + Hydrochloric acid (R05368, EC 3.8.1.5). Catalysed by haloalkane dehalogenase: HYG81_00645.
  cis-3-Chloro-2-propene-1-ol <=> cis-3-Chloroallyl aldehyde. cis-3-Chloro-2-propene-1-ol + NAD+ <=> cis-3-Chloroallyl aldehyde + NADH + H+ (R05234, EC 1.1.1.1). Catalysed by alcohol dehydrogenase: HYG81_01415, HYG81_06760.
  cis-3-Chloroallyl aldehyde <=> cis-3-Chloroacrylic acid. cis-3-Chloroallyl aldehyde + H2O <=> cis-3-Chloroacrylic acid + 2 H+ (R05238, EC 1.2.1.3). Catalysed by aldehyde dehydrogenase (NAD+): HYG81_06765, HYG81_11860, HYG81_12855, HYG81_16620, HYG81_22840, HYG81_24695.
  1,3,4,6-Tetrachloro-1,4-cyclohexadiene <=> 2,4,5-Trichloro-2,5-cyclohexadiene-1-ol. 1,3,4,6-Tetrachloro-1,4-cyclohexadiene + H2O <=> 2,4,5-Trichloro-2,5-cyclohexadiene-1-ol + Hydrochloric acid (R05369, EC 3.8.1.5). Catalysed by haloalkane dehalogenase: HYG81_00645.
  2,4,5-Trichloro-2,5-cyclohexadiene-1-ol <=> 2,5-Dichloro-2,5-cyclohexadiene-1,4-diol. 2,4,5-Trichloro-2,5-cyclohexadiene-1-ol + H2O <=> 2,5-Dichloro-2,5-cyclohexadiene-1,4-diol + Hydrochloric acid (R05370, EC 3.8.1.5). Catalysed by haloalkane dehalogenase: HYG81_00645.
  3-Vinylcatechol <=> 2-Hydroxy-6-oxoocta-2,4,7-trienoate. 3-Vinylcatechol + Oxygen <=> 2-Hydroxy-6-oxoocta-2,4,7-trienoate (R05404, EC 1.13.11.2). Catalysed by catechol 2,3-dioxygenase: HYG81_07825, HYG81_24460.
  Benzoylacetyl-CoA <=> Benzoyl-CoA. Benzoylacetyl-CoA + CoA <=> Benzoyl-CoA + Acetyl-CoA (R05506, EC 2.3.1.16). Catalysed by acetyl-CoA acyltransferase: HYG81_11845, HYG81_11930, HYG81_24725.
  3-(3-Hydroxyphenyl)propanoic acid <=> 3-(2,3-Dihydroxyphenyl)propanoate. 3-(3-Hydroxyphenyl)propanoic acid + Oxygen + NADH + H+ <=> 3-(2,3-Dihydroxyphenyl)propanoate + H2O + NAD+ (R06786, EC 1.14.13.127). Catalysed by 3-(3-hydroxy-phenyl)propionate hydroxylase: HYG81_22815.
  4-Chlorocatechol <=> 5-Chloro-2-hydroxymuconic semialdehyde. 4-Chlorocatechol + Oxygen <=> 5-Chloro-2-hydroxymuconic semialdehyde (R05406, EC 1.13.11.2). Catalysed by catechol 2,3-dioxygenase: HYG81_07825, HYG81_24460.
  Lactoyl-CoA <=> (S)-Lactate. Lactoyl-CoA + Acetate <=> (S)-Lactate + Acetyl-CoA (R05508, EC 2.8.3.1). Catalysed by propionate CoA-transferase: HYG81_23650.
  D-Mannonate <=> 2-Dehydro-3-deoxy-D-gluconate. D-Mannonate <=> 2-Dehydro-3-deoxy-D-gluconate + H2O (R05606, EC 4.2.1.8). Catalysed by mannonate dehydratase: HYG81_23110, HYG81_23210, HYG81_23370.
  1-Hydroxymethylnaphthalene <=> 1-Naphthaldehyde. 1-Hydroxymethylnaphthalene + NAD+ <=> 1-Naphthaldehyde + NADH + H+ (R06917, EC 1.1.1.1). Catalysed by alcohol dehydrogenase: HYG81_01415, HYG81_06760.
  (2-Naphthyl)methanol <=> 2-Naphthaldehyde. (2-Naphthyl)methanol + NAD+ <=> 2-Naphthaldehyde + NADH + H+ (R06927, EC 1.1.1.1). Catalysed by alcohol dehydrogenase: HYG81_01415, HYG81_06760.
  Phenylacetonitrile <=> Phenylacetic acid. Phenylacetonitrile + 2 H2O <=> Phenylacetic acid + Ammonia (R07855, EC 3.5.5.1). Catalysed by nitrilase: HYG81_23755.
  alpha-Oxo-benzeneacetic acid <=> Benzaldehyde. alpha-Oxo-benzeneacetic acid <=> Benzaldehyde + CO2 (R01764, EC 4.1.1.7). Catalysed by benzoylformate decarboxylase: HYG81_02360, HYG81_22420.
  beta-1,2,3,4,5,6-Hexachlorocyclohexane <=> beta-2,3,4,5,6-Pentachlorocyclohexanol. beta-1,2,3,4,5,6-Hexachlorocyclohexane + H2O <=> beta-2,3,4,5,6-Pentachlorocyclohexanol + Hydrochloric acid (R07669, EC 3.8.1.5). Catalysed by haloalkane dehalogenase: HYG81_00645.
  beta-2,3,4,5,6-Pentachlorocyclohexanol <=> beta-2,3,5,6-Tetrachloro-1,4-cyclohexanediol. beta-2,3,4,5,6-Pentachlorocyclohexanol + H2O <=> beta-2,3,5,6-Tetrachloro-1,4-cyclohexanediol + Hydrochloric acid (R07670, EC 3.8.1.5). Catalysed by haloalkane dehalogenase: HYG81_00645.
  Benzonitrile <=> Benzoate. Benzonitrile + 2 H2O <=> Benzoate + Ammonia (R05591, EC 3.5.5.1). Catalysed by nitrilase: HYG81_23755.
  2,4-Diamino-6-nitrotoluene <=> 2,4-Diamino-6-hydroxylaminotoluene (R08034, EC 1.2.7.1). Catalysed by pyruvate ferredoxin oxidoreductase alpha subunit: HYG81_16405; pyruvate ferredoxin oxidoreductase beta subunit: HYG81_16410.
  Links (R)-(+)-Citronellal and Citronellate. (R)-(+)-Citronellal + NAD+ + H2O <=> Citronellate + NADH + H+ (R08087, EC 1.2.1.-). Catalysed by citronellol/citronellal dehydrogenase: HYG81_13095.
  Links (S)-(-)-Citronellal and Citronellate. (S)-(-)-Citronellal + NAD+ + H2O <=> Citronellate + NADH + H+ (R08096, EC 1.2.1.-). Catalysed by citronellol/citronellal dehydrogenase: HYG81_13095.
  1D-chiro-Inositol <=> 1-Keto-D-chiro-inositol. 1D-chiro-Inositol + NAD+ <=> 1-Keto-D-chiro-inositol + NADH + H+ (R09951, EC 1.1.1.369). Catalysed by myo-inositol 2-dehydrogenase / D-chiro-inositol 1-dehydrogenase: HYG81_03615.
  Links beta-Citronellol and (R)-(+)-Citronellal. beta-Citronellol + NAD+ <=> (R)-(+)-Citronellal + NADH + H+ (R10125, EC 1.1.1.-). Catalysed by citronellol/citronellal dehydrogenase: HYG81_13095.
  Links (-)-Citronellol and (S)-(-)-Citronellal. (-)-Citronellol + NAD+ <=> (S)-(-)-Citronellal + NADH + H+ (R10126, EC 1.1.1.-). Catalysed by citronellol/citronellal dehydrogenase: HYG81_13095.
  3,24-Dioxocholest-4-en-26-oyl-CoA <=> 3-Oxochol-4-en-24-oyl-CoA. 3,24-Dioxocholest-4-en-26-oyl-CoA + CoA <=> 3-Oxochol-4-en-24-oyl-CoA + Propanoyl-CoA (R13467, EC 2.3.1.16). Catalysed by acetyl-CoA acyltransferase: HYG81_11845, HYG81_11930, HYG81_24725.
  3,22-Dioxochol-4-en-24-oyl-CoA <=> 3-Oxopregnene-20-carboxyl-CoA. 3,22-Dioxochol-4-en-24-oyl-CoA + CoA <=> 3-Oxopregnene-20-carboxyl-CoA + Acetyl-CoA (R13471, EC 2.3.1.16). Catalysed by acetyl-CoA acyltransferase: HYG81_11845, HYG81_11930, HYG81_24725.
  3-[(3aS,4S,5R,7aS)-5-Hydroxy-7a-methyl-1-oxooctahydro-1H-inden-4-yl]-3-oxopropanoyl-CoA <=> (3aS,4S,5R,7aS)-5-Hydroxy-7a-methyl-1-oxooctahydro-1H-indene-4-carboxyl-CoA + Acetyl-CoA. 3-[(3aS,4S,5R,7aS)-5-Hydroxy-7a-methyl-1-oxooctahydro-1H-inden-4-yl]-3-oxopropanoyl-CoA + CoA <=> (3aS,4S,5R,7aS)-5-Hydroxy-7a-methyl-1-oxooctahydro-1H-indene-4-carboxyl-CoA + Acetyl-CoA (R13479, EC 2.3.1.16). Catalysed by acetyl-CoA acyltransferase: HYG81_11845, HYG81_11930, HYG81_24725.
  9-Carboxy-6-methyl-3,7-dioxononanoyl-CoA <=> 7-Carboxy-4-methyl-5-oxoheptanoyl-CoA. 9-Carboxy-6-methyl-3,7-dioxononanoyl-CoA + CoA <=> 7-Carboxy-4-methyl-5-oxoheptanoyl-CoA + Acetyl-CoA (R13483, EC 2.3.1.16). Catalysed by acetyl-CoA acyltransferase: HYG81_11845, HYG81_11930, HYG81_24725.

[Other genes on the map]
  HYG81_01220: glucose 1-dehydrogenase [K22969; EC 1.1.1.47]
  HYG81_07570: cupin domain-containing protein [K26933; EC 4.2.99.25]
  HYG81_12735: cupin domain-containing protein [K26933; EC 4.2.99.25]

[Modules complete in this genome]
  F420 biosynthesis, archaea (M00378)
  Assimilatory nitrate reduction, nitrate => ammonia (M00531)
  CAM (Crassulacean acid metabolism), dark (M00168)
  Semi-phosphorylative Entner-Doudoroff pathway, gluconate => glycerate-3P (M00308)
  Methylcitrate cycle (M00982)
